Chang2011_MetabolicNetworkReconstruction_ChlamydomonasReinhardtii (WiFuchs/cvmax): Pyrimidine metabolism
Organism: Chlamydomonas reinhardtii
75 reactions and 46 genes.

reaction | equation | compartment | EC | gene rule | PMID
dihydropyrimidine dehydrogenase (NADP+) | 5,6-dihydrouracil + NADP+ <=> H+ + NADPH + Uracil | cytosol | - | CRv4_Au5.s13.g4640.t1 | -
uracil phosphoribosyltransferase | Diphosphate + UMP <=> 5-Phospho-alpha-D-ribose 1-diphosphate + Uracil | cytosol | - | CRv4_Au5.s16.g6690.t1 | -
orotate phosphoribosyltransferase | Orotidine 5'-phosphate + Diphosphate <=> Orotate + 5-Phospho-alpha-D-ribose 1-diphosphate | cytosol | - | CRv4_Au5.s1.g1947.t1 | -
dihydroorotate oxidase | (S)-Dihydroorotate + O2 <=> Hydrogen peroxide + Orotate | cytosol | - | CRv4_Au5.s6.g13154.t1 | -
dihydropyrimidinase | 5,6-dihydrouracil + H2O <=> N-Carbamoyl-beta-alanine | cytosol | 3.5.2.2 | CRv4_Au5.s2.g8740.t1 | -
beta-ureidopropionase | N-Carbamoyl-beta-alanine + H+ + H2O => beta-Alanine + CO2 + Ammonium | cytosol | 3.5.1.6 | CRv4_Au5.s1.g1425.t1 | -
ATP:CDP phosphotransferase, mitochondria | ATP + CDP => ADP + CTP | mitochondria | - | CRv4_Au5.s26.g9990.t1 | -
ATP:CMP phosphotransferase | ATP + CMP => ADP + CDP | cytosol | - | CRv4_Au5.s1.g1566.t1 or CRv4_Au5.s2.g8679.t1 | -
ATP:CDP phosphotransferase | ATP + CDP => ADP + CTP | cytosol | - | CRv4_Au5.s12.g4237.t1 or CRv4_Au5.s16.g6072.t1 or CRv4_Au5.s16.g6147.t1 or CRv4_Au5.s26.g9990.t1 | -
CTP phosphohydrolase | CTP + H2O => CDP + H+ + Phosphate | cytosol | - | CRv4_Au5.s6.g12868.t1 | -
CDP phosphohydrolase | CDP + H2O => CMP + H+ + Phosphate | cytosol | 3.6.1.5, 3.6.1.6 | CRv4_Au5.s6.g12868.t1 | -
2'-Deoxycytidine diphosphate:oxidized-thioredoxin 2'-oxidoreductase | CDP + Reduced thioredoxin => dCDP + H2O + Oxidized thioredoxin | cytosol | - | (CRv4_Au5.s12.g2932.t1 and CRv4_Au5.s12.g2898.t1 and CRv4_Au5.s12.g4161.t1) or (CRv4_Au5.s12.g2932.t1 and CRv4_Au5.s12.g2898.t1 and CRv4_Au5.s9.g15314.t1) or (CRv4_Au5.s12.g2932.t1 and CRv4_Au5.s12.g3262.t1 and CRv4_Au5.s12.g4161.t1) or (CRv4_Au5.s12.g2932.t1 and CRv4_Au5.s12.g3262.t1 and CRv4_Au5.s9.g15314.t1) | -
ATP:dCDP phosphotransferase | ATP + dCDP => ADP + dCTP | cytosol | - | CRv4_Au5.s12.g4237.t1 or CRv4_Au5.s16.g6072.t1 or CRv4_Au5.s16.g6147.t1 or CRv4_Au5.s26.g9990.t1 | -
dCTP:cytidine 5'-phosphotransferase | Cytidine + dCTP => CMP + dCDP + H+ | cytosol | 2.7.1.48 | CRv4_Au5.s13.g4539.t1 or CRv4_Au5.s16.g6690.t1 or CRv4_Au5.s2.g8820.t1 | -
dCTP:uridine 5'-phosphotransferase | dCTP + Uridine => dCDP + H+ + UMP | cytosol | 2.7.1.48 | CRv4_Au5.s13.g4539.t1 or CRv4_Au5.s16.g6690.t1 or CRv4_Au5.s2.g8820.t1 | -
UMP kinase | ATP + UMP => ADP + UDP | cytosol | 2.7.4.14, 2.7.4.22, 2.7.4.4 | CRv4_Au5.s1.g1566.t1 or CRv4_Au5.s2.g8679.t1 | -
Uridine 5'-monophosphate phosphohydrolase | H2O + UMP => Phosphate + Uridine | cytosol | - | CRv4_Au5.s10.g777.t1 or CRv4_Au5.s13.g4526.t1 | -
ATP:uridine 5'-phosphotransferase | ATP + Uridine => ADP + H+ + UMP | cytosol | - | CRv4_Au5.s13.g4539.t1 or CRv4_Au5.s16.g6690.t1 or CRv4_Au5.s2.g8820.t1 | -
dATP:uridine 5'-phosphotransferase | dATP + Uridine => dADP + H+ + UMP | cytosol | 2.7.1.48 | CRv4_Au5.s13.g4539.t1 or CRv4_Au5.s16.g6690.t1 or CRv4_Au5.s2.g8820.t1 | -
dGTP:uridine 5'-phosphotransferase | dGTP + Uridine => dGDP + H+ + UMP | cytosol | 2.7.1.48 | CRv4_Au5.s13.g4539.t1 or CRv4_Au5.s16.g6690.t1 or CRv4_Au5.s2.g8820.t1 | -
dTTP:uridine 5'-phosphotransferase | dTTP + Uridine => dTDP + H+ + UMP | cytosol | 2.7.1.48 | CRv4_Au5.s13.g4539.t1 or CRv4_Au5.s16.g6690.t1 or CRv4_Au5.s2.g8820.t1 | -
ATP:dTDP phosphotransferase | ATP + dTDP => ADP + dTTP | cytosol | - | CRv4_Au5.s12.g4237.t1 or CRv4_Au5.s16.g6072.t1 or CRv4_Au5.s16.g6147.t1 or CRv4_Au5.s26.g9990.t1 | -
dTTP nucleotidohydrolase | dTTP + H2O => dTDP + H+ + Phosphate | cytosol | - | CRv4_Au5.s6.g12868.t1 | -
dTDP phosphohydrolase | dTDP + H2O => dTMP + H+ + Phosphate | cytosol | 3.6.1, 3.6.1.5 | CRv4_Au5.s6.g12868.t1 | -
ATP:dTMP phosphotransferase | ATP + dTMP => ADP + dTDP | cytosol | - | CRv4_Au5.s3.g10960.t1 or CRv4_Au5.s3.g10961.t1 | -
Thymidylate 5'-phosphohydrolase | dTMP + H2O => Phosphate + Thymidine | cytosol | - | CRv4_Au5.s10.g777.t1 or CRv4_Au5.s13.g4526.t1 | -
ATP:thymidine 5'-phosphotransferase | ATP + Thymidine => ADP + dTMP + H+ | cytosol | 2.7.1.145, 2.7.1.21 | CRv4_Au5.s12.g2944.t1 | -
dTTP:cytidine 5'-phosphotransferase | Cytidine + dTTP => CMP + dTDP + H+ | cytosol | 2.7.1.48 | CRv4_Au5.s13.g4539.t1 or CRv4_Au5.s16.g6690.t1 or CRv4_Au5.s2.g8820.t1 | -
dUTP:uridine 5'-phosphotransferase | dUTP + Uridine => dUDP + H+ + UMP | cytosol | 2.7.1.48 | CRv4_Au5.s13.g4539.t1 or CRv4_Au5.s16.g6690.t1 or CRv4_Au5.s2.g8820.t1 | -
ATP:dUDP phosphotransferase | ATP + dUDP => ADP + dUTP | cytosol | - | CRv4_Au5.s12.g4237.t1 or CRv4_Au5.s16.g6072.t1 or CRv4_Au5.s16.g6147.t1 or CRv4_Au5.s26.g9990.t1 | -
dUTP:cytidine 5'-phosphotransferase | Cytidine + dUTP => CMP + dUDP + H+ | cytosol | 2.7.1.48 | CRv4_Au5.s13.g4539.t1 or CRv4_Au5.s16.g6690.t1 or CRv4_Au5.s2.g8820.t1 | -
dUTP nucleotidohydrolase | dUTP + H2O => dUMP + H+ + Diphosphate | cytosol | - | CRv4_Au5.s11.g2513.t1 or CRv4_Au5.s16.g6410.t1 | -
dTMP kinase | ATP + dUMP => ADP + dUDP | cytosol | 2.7.4.12, 2.7.4.13, 2.7.4.9 | CRv4_Au5.s3.g10960.t1 or CRv4_Au5.s3.g10961.t1 | -
2'-Deoxyuridine 5'-monophosphate phosphohydrolase | dUMP + H2O => Deoxyuridine + Phosphate | cytosol | 3.1.3.5, 3.1.3.89 | CRv4_Au5.s10.g777.t1 or CRv4_Au5.s13.g4526.t1 | -
ATP:deoxyuridine 5'-phosphotransferase | ATP + Deoxyuridine => ADP + dUMP + H+ | cytosol | 2.7.1.145, 2.7.1.21 | CRv4_Au5.s12.g2944.t1 | -
GTP:uridine 5'-phosphotransferase | GTP + Uridine => GDP + H+ + UMP | cytosol | - | CRv4_Au5.s13.g4539.t1 or CRv4_Au5.s16.g6690.t1 or CRv4_Au5.s2.g8820.t1 | -
ITP:uridine 5'-phosphotransferase | ITP + Uridine => H+ + IDP + UMP | cytosol | - | CRv4_Au5.s13.g4539.t1 or CRv4_Au5.s16.g6690.t1 or CRv4_Au5.s2.g8820.t1 | -
UTP:uridine 5'-phosphotransferase | Uridine + UTP => H+ + UDP + UMP | cytosol | 2.7.1.48 | CRv4_Au5.s13.g4539.t1 or CRv4_Au5.s16.g6690.t1 or CRv4_Au5.s2.g8820.t1 | -
thioredoxin-disulfide reductase, cytosol | H+ + NADPH + Oxidized thioredoxin => NADP+ + Reduced thioredoxin | cytosol | - | (CRv4_Au5.s12.g4161.t1 and CRv4_Au5.s8.g14830.t1) or (CRv4_Au5.s12.g4161.t1 and CRv4_Au5.s2.g8777.t1) or (CRv4_Au5.s12.g4161.t1 and CRv4_Au5.s7.g14543.t1) or (CRv4_Au5.s9.g15314.t1 and CRv4_Au5.s8.g14830.t1) or (CRv4_Au5.s9.g15314.t1 and CRv4_Au5.s2.g8777.t1) or (CRv4_Au5.s9.g15314.t1 and CRv4_Au5.s7.g14543.t1) | -
2'-Deoxycytidine 5'-triphosphate:oxydized-thioredoxin 2'-oxidoreductase | CTP + Reduced thioredoxin => dCTP + H2O + Oxidized thioredoxin | cytosol | - | (CRv4_Au5.s27.g10030.t1 and CRv4_Au5.s12.g4161.t1) or (CRv4_Au5.s27.g10030.t1 and CRv4_Au5.s9.g15314.t1) | -
2'-Deoxyuridine 5'-diphosphate:oxidized-thioredoxin 2'-oxidoreductase | Reduced thioredoxin + UDP => dUDP + H2O + Oxidized thioredoxin | cytosol | - | (CRv4_Au5.s12.g2932.t1 and CRv4_Au5.s12.g2898.t1 and CRv4_Au5.s12.g4161.t1) or (CRv4_Au5.s12.g2932.t1 and CRv4_Au5.s12.g2898.t1 and CRv4_Au5.s9.g15314.t1) or (CRv4_Au5.s12.g2932.t1 and CRv4_Au5.s12.g3262.t1 and CRv4_Au5.s12.g4161.t1) or (CRv4_Au5.s12.g2932.t1 and CRv4_Au5.s12.g3262.t1 and CRv4_Au5.s9.g15314.t1) | -
2'-Deoxyuridine 5'-triphosphate:oxydized-thioredoxin 2'-oxidoreductase | Reduced thioredoxin + UTP => dUTP + H2O + Oxidized thioredoxin | cytosol | - | (CRv4_Au5.s27.g10030.t1 and CRv4_Au5.s12.g4161.t1) or (CRv4_Au5.s27.g10030.t1 and CRv4_Au5.s9.g15314.t1) | -
ATP:dCDP phosphotransferase, mitochondria | ATP + dCDP => ADP + dCTP | mitochondria | - | CRv4_Au5.s26.g9990.t1 | -
ATP:dCMP phosphotransferase | ATP + dCMP => ADP + dCDP | cytosol | - | CRv4_Au5.s1.g1566.t1 or CRv4_Au5.s2.g8679.t1 | -
ATP:dTDP phosphotransferase, mitochondria | ATP + dTDP => ADP + dTTP | mitochondria | - | CRv4_Au5.s26.g9990.t1 | -
ATP:dUDP phosphotransferase, mitochondria | ATP + dUDP => ADP + dUTP | mitochondria | - | CRv4_Au5.s26.g9990.t1 | -
ATP:UDP phosphotransferase | ATP + UDP => ADP + UTP | cytosol | - | CRv4_Au5.s12.g4237.t1 or CRv4_Au5.s16.g6072.t1 or CRv4_Au5.s16.g6147.t1 or CRv4_Au5.s26.g9990.t1 | -
UTP:ammonia ligase (ADP-forming) | ATP + Ammonium + UTP => ADP + CTP + 2 H+ + Phosphate | cytosol | - | CRv4_Au5.s9.g15596.t1 | -
UTP:cytidine 5'-phosphotransferase | Cytidine + UTP => CMP + H+ + UDP | cytosol | 2.7.1.48 | CRv4_Au5.s13.g4539.t1 or CRv4_Au5.s16.g6690.t1 or CRv4_Au5.s2.g8820.t1 | -
UTP:L-glutamine amido-ligase (ADP-forming) | ATP + L-Glutamine + H2O + UTP => ADP + CTP + L-Glutamate + 2 H+ + Phosphate | cytosol | - | CRv4_Au5.s9.g15596.t1 | -
UTP phosphohydrolase | H2O + UTP => H+ + Phosphate + UDP | cytosol | - | CRv4_Au5.s6.g12868.t1 | -
Uridine triphosphate pyrophosphohydrolase | H2O + UTP => H+ + Diphosphate + UMP | cytosol | - | CRv4_Au5.s11.g2513.t1 | -
ATP:UDP phosphotransferase, mitochondria | ATP + UDP => ADP + UTP | mitochondria | - | CRv4_Au5.s26.g9990.t1 | -
Cytidine-5'-monophosphate phosphohydrolase | CMP + H2O => Cytidine + Phosphate | cytosol | - | CRv4_Au5.s10.g777.t1 or CRv4_Au5.s13.g4526.t1 | -
ATP:cytidine 5'-phosphotransferase | ATP + Cytidine => ADP + CMP + H+ | cytosol | - | CRv4_Au5.s13.g4539.t1 or CRv4_Au5.s16.g6690.t1 or CRv4_Au5.s2.g8820.t1 | -
cytidine deaminase | Cytidine + H+ + H2O => Ammonium + Uridine | cytosol | - | CRv4_Au5.s13.g4476.t1 | -
Cytidine ribohydrolase | Cytidine + H2O => Cytosine + D-Ribose | cytosol | - | CRv4_Au5.s4.g11759.t1 | -
cytosine deaminase | Cytosine + H+ + H2O => Ammonium + Uracil | cytosol | - | CRv4_Au5.s12.g3266.t1 | -
dATP:cytidine 5'-phosphotransferase | Cytidine + dATP => CMP + dADP + H+ | cytosol | 2.7.1.48 | CRv4_Au5.s13.g4539.t1 or CRv4_Au5.s16.g6690.t1 or CRv4_Au5.s2.g8820.t1 | -
dGTP:cytidine 5'-phosphotransferase | Cytidine + dGTP => CMP + dGDP + H+ | cytosol | 2.7.1.48 | CRv4_Au5.s13.g4539.t1 or CRv4_Au5.s16.g6690.t1 or CRv4_Au5.s2.g8820.t1 | -
GTP:cytidine 5'-phosphotransferase | Cytidine + GTP => CMP + GDP + H+ | cytosol | - | CRv4_Au5.s13.g4539.t1 or CRv4_Au5.s16.g6690.t1 or CRv4_Au5.s2.g8820.t1 | -
ITP:cytidine 5'-phosphotransferase | Cytidine + ITP => CMP + H+ + IDP | cytosol | 2.7.1.48 | CRv4_Au5.s13.g4539.t1 or CRv4_Au5.s16.g6690.t1 or CRv4_Au5.s2.g8820.t1 | -
dCMP aminohydrolase | dCMP + H+ + H2O => dUMP + Ammonium | cytosol | - | CRv4_Au5.s33.g11425.t1 | -
2'-Deoxycytidine 5'-monophosphate phosphohydrolase | dCMP + H2O => Deoxycytidine + Phosphate | cytosol | - | CRv4_Au5.s10.g777.t1 or CRv4_Au5.s13.g4526.t1 | -
Deoxycytidine aminohydrolase | Deoxycytidine + H+ + H2O => Deoxyuridine + Ammonium | cytosol | - | CRv4_Au5.s13.g4476.t1 | -
hydrogen-carbonate:L-glutamine amido-ligase | 2 ATP + L-Glutamine + H2O + Bicarbonate => 2 ADP + Carbamoyl phosphate + L-Glutamate + 2 H+ + Phosphate | cytosol | - | CRv4_Au5.s6.g13565.t1 and CRv4_Au5.s28.g10053.t1 | -
aspartate carbamoyltransferase, cytosol | L-Aspartate + Carbamoyl phosphate => N-Carbamoyl-L-aspartate + Phosphate | cytosol | 2.1.3.2 | CRv4_Au5.s2.g8400.t1 | -
hydrogen-carbonate:L-glutamine amido-ligase, mitochondria | 2 ATP + L-Glutamine + H2O + Bicarbonate => 2 ADP + Carbamoyl phosphate + L-Glutamate + 2 H+ + Phosphate | mitochondria | 6.3.5.5 | CRv4_Au5.s6.g13565.t1 and CRv4_Au5.s28.g10053.t1 | -
aspartate carbamoyltransferase, mitochondria | L-Aspartate + Carbamoyl phosphate => N-Carbamoyl-L-aspartate + Phosphate | mitochondria | 2.1.3.2 | CRv4_Au5.s2.g8400.t1 | -
dihydroorotase | N-Carbamoyl-L-aspartate <=> (S)-Dihydroorotate + H+ + H2O | mitochondria | 3.5.2.3 | CRv4_Au5.s11.g2423.t1 | -
dihydroorotate oxidase, mitochondria | (S)-Dihydroorotate + H+ + O2 <=> Hydrogen peroxide + Orotate | mitochondria | 1.3.99.11 | CRv4_Au5.s19.g8082.t1 and CRv4_Au5.s6.g13154.t1 | -
orotidine-5'-phosphate decarboxylase | H+ + Orotidine 5'-phosphate => CO2 + UMP | cytosol | - | CRv4_Au5.s1.g1947.t1 | -
thioredoxin-disulfide reductase, chloroplast | H+ + NADPH + Oxidized thioredoxin => NADP+ + Reduced thioredoxin | chloroplast | 1.6.4.5, 1.8.1.9 | (CRv4_Au5.s8.g14830.t1 or CRv4_Au5.s2.g8777.t1 or CRv4_Au5.s7.g14543.t1) and (CRv4_Au5.s23.g9860.t1 or CRv4_Au5.s5.g12205.t1 or CRv4_Au5.s14.g5492.t1 or CRv4_Au5.s10.g563.t1) | -
UDP-glucose glucophosphohydrolase | H2O + UDP-glucose => D-Glucose 1-phosphate + 2 H+ + UMP | cytosol | 3.6.1.45, 3.6.1.8, 3.6.1.9 | CRv4_Au5.s18.g8079.t1 | -
UDP phosphohydrolase | H2O + UDP => H+ + Phosphate + UMP | cytosol | - | CRv4_Au5.s6.g12868.t1 | -

Genes: CRv4_Au5.s1.g1425.t1, CRv4_Au5.s13.g4640.t1, CRv4_Au5.s2.g8740.t1, CRv4_Au5.s2.g8400.t1, CRv4_Au5.s12.g4237.t1, CRv4_Au5.s16.g6072.t1, CRv4_Au5.s16.g6147.t1, CRv4_Au5.s26.g9990.t1, CRv4_Au5.s1.g1566.t1, CRv4_Au5.s2.g8679.t1, CRv4_Au5.s13.g4539.t1, CRv4_Au5.s16.g6690.t1, CRv4_Au5.s2.g8820.t1, CRv4_Au5.s3.g10960.t1, CRv4_Au5.s3.g10961.t1, CRv4_Au5.s13.g4476.t1, CRv4_Au5.s6.g12868.t1, CRv4_Au5.s10.g777.t1, CRv4_Au5.s13.g4526.t1, CRv4_Au5.s12.g3266.t1, CRv4_Au5.s4.g11759.t1, CRv4_Au5.s12.g2932.t1, CRv4_Au5.s12.g2898.t1, CRv4_Au5.s12.g4161.t1, CRv4_Au5.s9.g15314.t1, CRv4_Au5.s12.g3262.t1, CRv4_Au5.s33.g11425.t1, CRv4_Au5.s27.g10030.t1, CRv4_Au5.s11.g2423.t1, CRv4_Au5.s6.g13154.t1, CRv4_Au5.s19.g8082.t1, CRv4_Au5.s12.g2944.t1, CRv4_Au5.s11.g2513.t1, CRv4_Au5.s16.g6410.t1, CRv4_Au5.s6.g13565.t1, CRv4_Au5.s28.g10053.t1, CRv4_Au5.s1.g1947.t1, CRv4_Au5.s8.g14830.t1, CRv4_Au5.s2.g8777.t1, CRv4_Au5.s7.g14543.t1, CRv4_Au5.s23.g9860.t1, CRv4_Au5.s5.g12205.t1, CRv4_Au5.s14.g5492.t1, CRv4_Au5.s10.g563.t1, CRv4_Au5.s18.g8079.t1, CRv4_Au5.s9.g15596.t1